Phosphonate and phosphinate metabolism - Burkholderia thailandensis H0587
KEGG pathway btz00440
Organism: Burkholderia thailandensis H0587 (Prokaryotes > Bacteria > Betaproteobacteria > Burkholderia)
The steps and any description are KEGG's general ones. This genome's genes are matched to them by orthology.
Class: Metabolism > Metabolism of other amino acids

[Reactions]
* Phosphoenolpyruvate <=> 3-Phosphonopyruvate (R00661, EC 5.4.2.9). Catalysed by phosphoenolpyruvate phosphomutase: aepX (BTL_4576), aepX (BTL_4676).
* 3-Phosphonopyruvate => Phosphonoacetaldehyde. 3-Phosphonopyruvate <=> Phosphonoacetaldehyde + CO2 (R04053, EC 4.1.1.82). Catalysed by phosphonopyruvate decarboxylase: aepY (BTL_4577), aepY (BTL_4677).
* Phosphonoacetaldehyde => Phosphonoacetate. Phosphonoacetaldehyde + NAD+ + H2O <=> Phosphonoacetate + NADH + H+ (R04251, EC 1.2.1.-). Catalysed by phosphonoacetaldehyde dehydrogenase: phnY (BTL_4579), phnY (BTL_4805).
* Phosphonoacetate => Acetate. Phosphonoacetate + H2O <=> Acetate + Orthophosphate (R00318, EC 3.11.1.2). Catalysed by phosphonoacetate hydrolase: phnA (BTL_4806).
* 2-Aminoethylphosphonate => Phosphonoacetaldehyde. 2-Aminoethylphosphonate + Pyruvate <=> Phosphonoacetaldehyde + L-Alanine (R04152, EC 2.6.1.37). Catalysed by 2-aminoethylphosphonate-pyruvate transaminase: BTL_4678, phnW (BTL_4811).
